One subsystem of gapfilled_cpd00006_c0 (C-CoMP-STC/GEM-mit1002), a genome-scale metabolic model of an organism or community that the file does not name: 35 reactions and 18 genes.
The model file names no subsystems; reactions are grouped by the subsystem or pathway that their identifiers have in BiGG, VMH, KEGG or MetaCyc, so a group may be only a fragment of its pathway.

reaction | equation | compartment | EC | gene rule | PMID
(3R)-3-Hydroxybutanoyl-[acyl-carrier-protein] hydro-lyase | (R)-3-Hydroxyoctanoyl-[acyl-carrier protein] ⇌ H2O + (2E)-Octenoyl-[acp] | cytosol | 2.3.1.85, 2.3.1.86, 4.2.1.58 | 1960 or 988 | -
Octanoyl-[acyl-carrier protein]:malonyl-CoA C-acyltransferase(decarboxylating, oxoacyl- and enoyl-reducing) | NADH + H+ + (2E)-Octenoyl-[acp] → NAD + Octanoyl-ACP | cytosol | 1.3.1.9, 2.3.1.86 | 3377 | -
Octanoyl-[acyl-carrier protein]:malonyl-[acyl-carrier-protein] C-acyltransferase (decarboxylating) | Octanoyl-ACP + Malonyl-acyl-carrierprotein- → CO2 + 3-oxodecanoyl-acp + ACP | cytosol | 2.3.1.179, 2.3.1.180, 2.3.1.41 | 2453 or 1666 | -
(3R)-3-Hydroxydecanoyl-[acyl-carrier-protein]:NADP+ oxidoreductase | NADP + (R)-3-Hydroxydecanoyl-[acyl-carrier protein] ⇌ NADPH + H+ + 3-oxodecanoyl-acp | cytosol | 1.1.1.100, 2.3.1.85, 2.3.1.86 | 1664 | -
[Acyl-carrier-protein] acetyltransferase | CoA + H+ + hexadecanoyl-acp ⇌ Palmitoyl-CoA + ACP | cytosol | - | 1663 | -
Malonyl-CoA:[acyl-carrier-protein] S-malonyltransferase | H+ + Malonyl-CoA + ACP ⇌ CoA + Malonyl-acyl-carrierprotein- | cytosol | 2.3.1.39, 2.3.1.85, 2.3.1.86 | 1665 or 1663 | -
butyryl-[acyl-carrier protein]:malonyl-[acyl-carrier-protein] C-acyltransferase (decarboxylating) | Butyryl-ACP + Malonyl-acyl-carrierprotein- → CO2 + 3-Oxohexanoyl-[acp] + ACP | cytosol | 2.3.1.179, 2.3.1.180, 2.3.1.41 | 2453 or 1666 | -
(3R)-3-Hydroxyhexanoyl-[acyl-carrier-protein]:NADP+ oxidoreductase | NADP + D-3-Hydroxyhexanoyl-[acp] ⇌ NADPH + 3-Oxohexanoyl-[acp] | cytosol | 1.1.1.100, 2.3.1.85, 2.3.1.86 | 1664 | -
acetyl-CoA:[acyl-carrier-protein] S-acetyltransferase | Acetyl-CoA + ACP ⇌ CoA + Acetyl-ACP | cytosol | 2.3.1.179, 2.3.1.180, 2.3.1.38 | 1665 | -
Acyl-[acyl-carrier-protein]:malonyl-[acyl-carrier-protein] C-acyltransferase (decarboxylating) | Malonyl-acyl-carrierprotein- + Acetyl-ACP → CO2 + Acetoacetyl-ACP + ACP | cytosol | 2.3.1.179, 2.3.1.180, 2.3.1.41 | 2453 or 1666 | -
(3R)-3-Hydroxybutanoyl-[acyl-carrier protein]:NADP+ oxidoreductase | NADP + (R)-3-Hydroxybutanoyl-[acyl-carrier protein] ⇌ NADPH + Acetoacetyl-ACP | cytosol | 1.1.1.100, 2.3.1.85, 2.3.1.86 | 1664 | -
hexanoyl-[acyl-carrier protein]:malonyl-[acyl-carrier-protein] C-acyltransferase (decarboxylating) | H+ + Hexanoyl-ACP + Malonyl-acyl-carrierprotein- → CO2 + 3-oxooctanoyl-acp + ACP | cytosol | 2.3.1.179, 2.3.1.180, 2.3.1.41 | 2453 or 1666 | -
(3R)-3-Hydroxyoctanoyl-[acyl-carrier-protein]:NADP+ oxidoreductase | NADP + (R)-3-Hydroxyoctanoyl-[acyl-carrier protein] ⇌ NADPH + H+ + 3-oxooctanoyl-acp | cytosol | 1.1.1.100, 2.3.1.85, 2.3.1.86 | 1664 | -
FabH | Acetyl-CoA + Malonyl-acyl-carrierprotein- → CoA + CO2 + Acetoacetyl-ACP | cytosol | 2.3.1.180 | 1662 | -
Decanoyl-[acyl-carrier protein]:malonyl-[acyl-carrier-protein] C-acyltransferase (decarboxylating) | Decanoyl-ACP + Malonyl-acyl-carrierprotein- → CO2 + 3-oxododecanoyl-acp + ACP | cytosol | 2.3.1.179, 2.3.1.180, 2.3.1.41 | 2453 or 1666 | -
(3R)-3-Hydroxydodecanoyl-[acyl-carrier-protein]:NADP+ oxidoreductase | NADP + D-3-Hydroxydodecanoyl-[acp] ⇌ NADPH + 3-oxododecanoyl-acp | cytosol | 1.1.1.100, 2.3.1.85, 2.3.1.86 | 1664 | -
dodecanoyl-[acyl-carrier-protein]:malonyl-[acyl-carrier-protein] C-acyltransferase (decarboxylating) | Dodecanoyl-ACP + Malonyl-acyl-carrierprotein- → CO2 + 3-oxotetradecanoyl-acp + ACP | cytosol | 2.3.1.179, 2.3.1.180, 2.3.1.41 | 2453 or 1666 | -
(3R)-3-Hydroxytetradecanoyl-[acyl-carrier-protein]:NADP+ oxidoreductase | NADP + HMA ⇌ NADPH + 3-oxotetradecanoyl-acp | cytosol | 1.1.1.100, 2.3.1.85, 2.3.1.86 | 1664 | -
Tetradecanoyl-[acyl-carrier protein]:malonyl-[acyl-carrier-protein] C-acyltransferase (decarboxylating) | Myristoyl-ACP + Malonyl-acyl-carrierprotein- → CO2 + 3-oxohexadecanoyl-acp + ACP | cytosol | 2.3.1.179, 2.3.1.180, 2.3.1.41 | 2453 or 1666 | -
(3R)-3-Hydroxypalmitoyl-[acyl-carrier-protein]:NADP+ oxidoreductase | NADP + R-3-hydroxypalmitoyl-acyl-carrierprotein- ⇌ NADPH + 3-oxohexadecanoyl-acp | cytosol | 1.1.1.100, 2.3.1.85, 2.3.1.86 | 1664 | -
(3R)-3-Hydroxybutanoyl-[acyl-carrier-protein] hydro-lyase | (R)-3-Hydroxybutanoyl-[acyl-carrier protein] ⇌ H2O + But-2-enoyl-[acyl-carrier protein] | cytosol | 4.2.1.58 | 988 or 1960 | -
Butyryl-[acyl-carrier protein]:malonyl-CoA C-acyltransferase(decarboxylating, oxoacyl- and enoyl-reducing) | NADH + 2 H+ + But-2-enoyl-[acyl-carrier protein] → NAD + Butyryl-ACP | cytosol | 1.3.1.9, 2.3.1.86 | 3377 | -
(3R)-3-Hydroxypalmitoyl-[acyl-carrier-protein] hydro-lyase | HMA ⇌ H2O + (2E)-Tetradecenoyl-[acp] | cytosol | 2.3.1.85, 2.3.1.86, 4.2.1.59 | 1960 | -
Tetradecanoyl-[acyl-carrier protein]:malonyl-CoA C-acyltransferase(decarboxylating, oxoacyl- and enoyl-reducing) | NADH + 2 H+ + (2E)-Tetradecenoyl-[acp] → NAD + Myristoyl-ACP | cytosol | 1.3.1.9, 2.3.1.86 | 3377 | -
(3R)-3-Hydroxybutanoyl-[acyl-carrier-protein] hydro-lyase | D-3-Hydroxyhexanoyl-[acp] ⇌ H2O + (2E)-Hexenoyl-[acp] | cytosol | 2.3.1.85, 2.3.1.86, 4.2.1.58 | 988 or 1960 | -
Hexanoyl-[acyl-carrier protein]:malonyl-CoA C-acyltransferase(decarboxylating, oxoacyl- and enoyl-reducing) | NADH + H+ + (2E)-Hexenoyl-[acp] → NAD + Hexanoyl-ACP | cytosol | 1.3.1.9, 2.3.1.86 | 3377 | -
Palmitate:CoA ligase (AMP-forming) | ATP + CoA + Palmitate → PPi + AMP + H+ + Palmitoyl-CoA | cytosol | 6.2.1.3 | 2502 or 3251 or 2279 or 2454 or 744 or 2455 or 781 | -
(3R)-3-Hydroxybutanoyl-[acyl-carrier-protein] hydro-lyase | D-3-Hydroxydodecanoyl-[acp] ⇌ H2O + (2E)-Dodecenoyl-[acp] | cytosol | 2.3.1.85, 2.3.1.86, 4.2.1.58 | 988 or 1960 | -
Dodecanoyl-[acyl-carrier protein]:malonyl-CoA C-acyltransferase(decarboxylating, oxoacyl- and enoyl-reducing) | NADH + 2 H+ + (2E)-Dodecenoyl-[acp] → NAD + Dodecanoyl-ACP | cytosol | 1.3.1.9, 2.3.1.86 | 3377 | -
Acetyl-CoA:carbon-dioxide ligase (ADP-forming) | ATP + Acetyl-CoA + H2CO3 → ADP + Phosphate + H+ + Malonyl-CoA | cytosol | 6.4.1.2 | 993 or 2443 | -
(3R)-3-Hydroxypalmitoyl-[acyl-carrier-protein] hydro-lyase | R-3-hydroxypalmitoyl-acyl-carrierprotein- ⇌ H2O + (2E)-Hexadecenoyl-[acp] | cytosol | 2.3.1.85, 2.3.1.86, 4.2.1.61 | 988 or 1960 | -
Hexadecanoyl-[acyl-carrier protein]:malonyl-CoA C-acyltransferase(decarboxylating, oxoacyl- and enoyl-reducing) | NADH + H+ + (2E)-Hexadecenoyl-[acp] → NAD + hexadecanoyl-acp | cytosol | 1.3.1.9, 2.3.1.86 | 3377 | -
(3R)-3-Hydroxybutanoyl-[acyl-carrier-protein] hydro-lyase | (R)-3-Hydroxydecanoyl-[acyl-carrier protein] ⇌ H2O + H+ + (2E)-Decenoyl-[acp] | cytosol | 2.3.1.85, 2.3.1.86, 4.2.1.58 | 1960 | -
Decanoyl-[acyl-carrier protein]:malonyl-CoA C-acyltransferase(decarboxylating, oxoacyl- and enoyl-reducing) | NADH + 2 H+ + (2E)-Decenoyl-[acp] → NAD + Decanoyl-ACP | cytosol | 1.3.1.9, 2.3.1.86 | 3377 | -
decenoyl-[acyl-carrier-protein] delta2-trans-delta3-cis-isomerase | (2E)-Decenoyl-[acp] ⇌ cis-3-Decenoyl-[acyl-carrier protein] | cytosol | 5.3.3.14 | 1960 or 1960 | -

Genes: 1960, 988, 2453, 1666, 3377, 1662, 1663, 1664, 1665, 2502, 3251, 2279, 2454, 744, 2455, 781, 993, 2443

Subsystem: Fatty acid biosynthesis